phospholipid biosynthesis CL(15:0cyclo/16:1(9Z)/16:1(9Z)/15:0cyclo) (PW001127)

Organism: Escherichia coli K-12 MG1655
Source: ECMDB

Reactions of these enzymes among the pathway's metabolites
1. Dihydroxyacetone phosphate + Hydrogen Ion + NADPH => NADP + Glycerol 3-phosphate; enzyme: Glycerol-3-phosphate dehydrogenase [NAD(P)+] (gpsA)
2. DG(19:1(9Z)/18:1(9Z)/0:0) + Hydrogen Ion + Cytidine triphosphate => Pyrophosphate + CDP-DG(19:1(9Z)/18:1(9Z)); enzyme: Phosphatidate cytidylyltransferase (cdsA)
3. CDP-DG(19:1(9Z)/18:1(9Z)) + Glycerol 3-phosphate => Hydrogen Ion + Cytidine monophosphate + PGP(18:1(9Z)/18:1(9Z)); enzyme: CDP-diacylglycerol--glycerol-3-phosphate 3-phosphatidyltransferase (pgsA)
4. Water + PGP(16:1(9Z)/16:1(9Z)) => Phosphate + PG(16:1(9Z)/16:1(9Z)); enzyme: Phosphatidylglycerophosphatase A (pgpA), Phosphatidylglycerophosphatase B (pgpB)
5. PS(16:0/14:1(9Z)) + Hydrogen Ion => PE(15:0/15:0) + Carbon dioxide; enzyme: Phosphatidylserine decarboxylase proenzyme (psd)

Proteins
1-acyl-sn-glycerol-3-phosphate acyltransferase (plsC, b3018, P26647); Acyl carrier protein (acpP, b1094, P0A6A8); CDP-diacylglycerol--glycerol-3-phosphate 3-phosphatidyltransferase (pgsA, b1912, P0ABF8); CDP-diacylglycerol--serine O-phosphatidyltransferase (pssA, b2585, P23830); Cardiolipin synthase (cls, b1249, P0A6H8); Cardiolipin synthase C (clsC, b1046, P75919); Glycerol-3-phosphate acyltransferase (plsB, b4041, P0A7A7); Glycerol-3-phosphate dehydrogenase [NAD(P)+] (gpsA, b3608, P0A6S7); Phosphatidate cytidylyltransferase (cdsA, b0175, P0ABG1); Phosphatidylglycerophosphatase A (pgpA, b0418, P18200); Phosphatidylglycerophosphatase B (pgpB, b1278, P0A924); Phosphatidylserine decarboxylase proenzyme (psd, b4160, P0A8K1); Putative cardiolipin synthase ybhO (ybhO, b0789, P0AA84)

Metabolites
CDP-DG(19:1(9Z)/18:1(9Z)); CL(15:0cyclo/16:1(9Z)/16:1(9Z)/15:0cyclo); Carbon dioxide; Coenzyme A; Cytidine monophosphate; Cytidine triphosphate; DG(19:1(9Z)/18:1(9Z)/0:0); Dihydroxyacetone phosphate; Ethanolamine; Glycerol; Glycerol 3-phosphate; Hydrogen ion; L-Serine; LPA(18:1(9Z)/0:0); NADP; NADPH; Octadecenoyl-CoA (N-C18:1CoA); PE(15:0/15:0); PG(16:1(9Z)/16:1(9Z)); PGP(16:1(9Z)/16:1(9Z)); PGP(18:1(9Z)/18:1(9Z)); PS(16:0/14:1(9Z)); PS(19:iso/18:1(9Z)); Phosphate; Pyrophosphate; Stearoyl-CoA; Water